One subsystem of Bacteroides_thetaiotaomicron_VPI_5482&Escherichia_coli_str_K_12_substr_MG1655 (Aruldoss-Immanuel/Community_model), a genome-scale metabolic model of Bacteroides thetaiotaomicron: 8 reactions and 8 genes.

- 1D-myo-inositol 1-phosphate(2-) <-> D-Glucose 6-phosphate in the c org1. Myo-inositol-1-phosphate isomerase, encoded by 6666666.58896.peg.1627_org1.
- H2O + 1D-myo-inositol 1-phosphate(2-) -> myo-inositol + phosphate in the c org1. Myo-Inositol 1-Phosphatase, encoded by 6666666.58896.peg.2992_org1.
- myo-inositol + NAD+ -> 2-Inosose + H+ + NADH in the c org1. inositol 2 dehydrogenase, encoded by 6666666.58896.peg.2321_org1 or 6666666.58896.peg.3824_org1 or 6666666.58896.peg.2320_org1 or 6666666.58896.peg.4742_org1 or 6666666.58896.peg.4741_org1.
- H2O + 1D-myo-inositol 3-phosphate(2-) -> myo-inositol + phosphate in the c org1. Myo-Inositol 3-Phosphatase, encoded by 6666666.58896.peg.2992_org1.
- H2O + 1D-myo-inositol 4-phosphate(2-) -> myo-inositol + phosphate in the c org1. Myo-Inositol 4-Phosphatase, encoded by 6666666.58896.peg.2992_org1.
- H2O + 1D-myo-inositol 1-phosphate(2-) -> myo-inositol + phosphate in the c org2. Myo-Inositol 1-Phosphatase, encoded by 511145.12.peg.2634_org2.
- H2O + 1D-myo-inositol 3-phosphate(2-) -> myo-inositol + phosphate in the c org2. Myo-Inositol 3-Phosphatase, encoded by 511145.12.peg.2634_org2.
- H2O + 1D-myo-inositol 4-phosphate(2-) -> myo-inositol + phosphate in the c org2. Myo-Inositol 4-Phosphatase, encoded by 511145.12.peg.2634_org2.

Subsystem: Inositol phosphate metabolism